A KEGG organism pathway
Organism: Chlamydia psittaci GR9 (Prokaryotes > Bacteria > Chlamydiota > Chlamydia)
The steps and any description are KEGG's general ones. This genome's genes are matched to them by orthology.

Genes:
B598_0933: transcription-repair coupling factor [K03723; EC 5.6.2.4]
uvrA (B598_0721): excinuclease ABC, A subunit [K03701]
uvrB (B598_1031): excinuclease ABC, B subunit [K03702]
uvrC (B598_0888): excinuclease ABC, C subunit [K03703]
pcrA (B598_1056): ATP-dependent DNA helicase pcrA [K03657; EC 5.6.2.4]
ligA (B598_0660): DNA ligase, NAD-dependent [K01972; EC 6.5.1.2]

The pathway described above: Nucleotide excision repair - Chlamydia psittaci GR9
KEGG pathway cpsg03420
Class: Genetic Information Processing > Replication and repair

Nucleotide excision repair (NER) is a mechanism to recognize and repair bulky DNA damage caused by compounds, environmental carcinogens, and exposure to UV-light. In humans hereditary defects in the NER pathway are linked to at least three diseases: xeroderma pigmentosum (XP), Cockayne syndrome (CS), and trichothiodystrophy (TTD). The repair of damaged DNA involves at least 30 polypeptides within two different sub-pathways of NER known as transcription-coupled repair (TCR-NER) and global genome repair (GGR-NER). TCR refers to the expedited repair of lesions located in the actively transcribed strand of genes by RNA polymerase II (RNAP II). In GGR-NER the first step of damage recognition involves XPC-hHR23B complex together with XPE complex (in prokaryotes, uvrAB complex). The following steps of GGR-NER and TCR-NER are similar.
